Sinorhizobium meliloti 1021 (ModelSEED/ProjectNotebooks), a genome-scale metabolic model of Sinorhizobium meliloti 1021: subsystems with one or two reactions
The model file names no subsystems; reactions are grouped by the subsystem or pathway that their identifiers have in BiGG, VMH, KEGG or MetaCyc, so a group may be only a fragment of its pathway.

Methane metabolism
1. D-Fructose-1,6-bisphosphate 1-phosphohydrolase (rxn00549), EC 3.1.3.11
   D-fructose-1,6-bisphosphate + H2O => D-fructose-6-phosphate + H+ + Phosphate  (cytosol)
   Genes: peg_4830
2. D-Fructose-1,6-bisphosphate D-glyceraldehyde-3-phosphate-lyase (rxn00786), EC 4.1.2.13
   D-fructose-1,6-bisphosphate <=> Glyceraldehyde3-phosphate + Glycerone-phosphate  (cytosol)
   Genes: peg_5493 or peg_4827 or peg_4061

Synthesis and degradation of ketone bodies
1. (S)-3-Hydroxy-3-methylglutaryl-CoA acetoacetate-lyase (rxn00991), EC 4.1.3.4
   HMG-CoA <=> Acetyl-CoA + Acetoacetate  (cytosol)
   Genes: peg_5339
2. (R)-3-Hydroxybutanoate:NAD+ oxidoreductase (rxn00992), EC 1.1.1.30
   (R)-3-Hydroxybutanoate + NAD <=> H+ + NADH + Acetoacetate  (cytosol)
   Genes: peg_5771

Butanoate metabolism
1. Acetoacetate:CoA ligase (AMP-forming) (rxn00988), EC 6.2.1.16
   ATP + H+ + CoA + Acetoacetate => Acetoacetyl-CoA + PPi + AMP  (cytosol)
   Genes: peg_2013
2. (R)-Malate:NAD+ oxidoreductase (decarboxylating) (rxn00160), EC 1.1.1.83
   NAD + D-Malate => Pyruvate + CO2 + NADH  (cytosol)
   Genes: peg_1016

Taurine and hypotaurine metabolism
1. Acetyl-CoA:orthophosphate acetyltransferase (rxn00173), EC 2.3.1.8
   Acetyl-CoA + H+ + Phosphate <=> Acetylphosphate + CoA  (cytosol)
   Genes: peg_5607
2. ATP:acetate phosphotransferase (rxn00225), EC 2.7.2.1, 2.7.2.15
   Acetate + ATP + H+ <=> ADP + Acetylphosphate  (cytosol)
   Genes: peg_5485

Dioxin degradation
1. salicylate,NADH:oxygen oxidoreductase (1-hydroxylating, (rxn00589), EC 1.14.13.1
   O2 + SALC + 2 H+ + NADH => H2O + Catechol + CO2 + NAD  (cytosol)
   Genes: peg_2774

Cyanoamino acid metabolism
1. (5-Glutamyl)-peptide:amino-acid 5-glutamyltransferase (rxn02791), EC 2.3.2.2
   L-Glutamate + L-3-Cyanoalanine <=> H2O + gamma-Glutamyl-beta-cyanoalanine  (cytosol)
   Genes: peg_6132

catechol degradation to beta-ketoadipate
1. 2,5-Dihydro-5-oxofuran-2-acetate lyase (decyclizing) (rxn02782), EC 5.5.1.1
   Muconolactone <=> H+ + cis,cis-Muconate  (cytosol)
   Genes: peg_3128

aerobic respiration I (cytochrome c)
1. NADH dehydrogenase (ubiquinone-8 ) (rxn08975), EC 1.6.5.2, 1.6.5.3, 1.6.5.9
   Ubiquinone-8 + H+ + NADH => Ubiquinol-8 + NAD  (cytosol)
   Genes: peg_3373 or peg_5790
2. succinate dehydrogenase (irreversible) (rxn09272), EC 1.3.5.1, 1.3.99.1
   Ubiquinone-8 + Succinate <=> Fumarate + Ubiquinol-8  (cytosol)
   Genes: peg_4363 and peg_4364 and peg_4365 and peg_4366

ophiobolin F biosynthesis
1. GGTT (rxn05287), EC 2.5.1.81
   Isopentenyldiphosphate + Geranylgeranyl diphosphate => PPi + pendp  (cytosol)
   Genes: peg_4561 or peg_2140

superpathway of histidine, purine, and pyrimidine biosynthesis
1. dihydoorotic acid dehydrogenase (quinone8) (rxn08335), EC 1.3.3.1, 1.3.5.2
   Ubiquinone-8 + S-Dihydroorotate => Ubiquinol-8 + Orotate  (cytosol)
   Genes: peg_1843

superpathway of chorismate metabolism
1. 1,4-dihydroxy-2-naphthoate octaprenyltransferase (rxn08333), EC 2.5.1.74
   Farnesylfarnesylgeraniol + H+ + 1-4-Dihydroxy-2-naphthoate => PPi + 2-Demethylmenaquinol 8 + CO2  (cytosol)
   Genes: INITIAL
2. GTP 7,8-8,9-dihydrolase (rxn00299), EC 3.5.4.16
   H2O + GTP => 7,8-Dihydroneopterin 3'-triphosphate + Formate + H+  (cytosol)
   Genes: peg_2714

Sulfur metabolism
1. adenosine 3',5'-bisphosphate,sulfite:oxidized-thioredoxin oxidoreductase (rxn05239), EC 1.8.4.8
   trdrd + 3-phosphoadenylylsulfate => trdox + Adenosine 3-5-bisphosphate + Sulfite  (cytosol)
   Genes: peg_2238
2. hydrogen-sulfide:NADP+ oxidoreductase (rxn00623), EC 1.8.1.2, 1.8.2.2
   3 NADPH + 4 H+ + Sulfite => 3 NADP + H2S + 3 H2O  (cytosol)
   Genes: peg_2765

Polycyclic aromatic hydrocarbon degradation
1. rxn03906, EC 1.14.13.1, 1.14.13.135
   1-Hydroxy-2-naphthoate + O2 + 2 H+ + NADH => H2O + CO2 + NAD + 1,2-Naphthalenediol  (cytosol)
   Genes: peg_2774

superpathway of phospholipid biosynthesis I (bacteria)
1. stearoyl-glycerol-3-phosphate O-acyltransferase (rxn10204), EC 2.3.1.15
   Glycerol-3-phosphate + strcoa => 1-octadecanoyl-sn-glycerol 3-phosphate + CoA  (cytosol)
   Genes: peg_2596 and peg_2516

long-chain fatty acid activation
1. fatty-acid--CoA ligase (tetradecanoate) (rxn05736), EC 6.2.1.3
   Myristic acid + ATP + H+ + CoA => PPi + AMP + Myristoyl-CoA  (cytosol)
   Genes: peg_2455 or peg_1778
2. fatty-acid--CoA ligase (octadecanoate) (rxn09449), EC 6.2.1.3
   ocdca + ATP + H+ + CoA => PPi + AMP + strcoa  (cytosol)
   Genes: peg_2455 or peg_1778

Butirosin and neomycin biosynthesis
1. FMNH2:NAD+ oxidoreductase (rxn03974), EC 1.5.1.-, 1.5.1.29, 1.5.1.39
   FMN + H+ + NADH => NAD + flavin_mononucleotide reduced_C17H22N4O9P  (cytosol)
   Genes: peg_6120
2. FMNH2:NADP+ oxidoreductase (rxn03975), EC 1.5.1.-, 1.5.1.29, 1.5.1.38
   NADPH + FMN + H+ => NADP + flavin_mononucleotide reduced_C17H22N4O9P  (cytosol)
   Genes: peg_6120

(aminomethyl)phosphonate degradation
1. Pyrophosphate phosphohydrolase (rxn00001), EC 3.6.1.1
   PPi + H2O => 2 H+ + 2 Phosphate  (cytosol)
   Genes: peg_4381

aminopropanol phosphate biosynthesis II
1. L-2-amino-3-oxobutanoate decarboxylation (spontaneous) (rxn02666)
   L-2-Amino-acetoacetate + H+ => CO2 + Aminoacetone  (cytosol)
   Genes: none (spontaneous)

Biotin metabolism
1. 6-Carboxyhexanoyl-CoA:L-alanine C-carboxyhexanoyltransferase (rxn02297), EC 2.3.1.47
   Pimeloyl-CoA + L-Alanine + H+ => 8-Amino-7-oxononanoate + CO2 + CoA  (cytosol)
   Genes: peg_1870
2. Biotin:CoA ligase (AMP-forming) (rxn00792), EC 6.2.1.11, 6.3.4.10, 6.3.4.11
   PPi + Biotinyl-5-AMP => BIOT + ATP + H+  (cytosol)
   Genes: peg_2574

Starch and sucrose metabolism
1. CTP:D-glucose-1-phosphate cytidylyltransferase (rxn00702), EC 2.7.7.33
   CTP + Glucose-1-phosphate <=> PPi + CDP-glucose  (cytosol)
   Genes: peg_5878
2. ATP:alpha-D-glucose-1-phosphate adenyltransferase (rxn00695), EC 2.7.7.27
   ATP + Glucose-1-phosphate <=> PPi + ADPglucose  (cytosol)
   Genes: peg_4139

Phosphonate and phosphinate metabolism
1. (2-Aminoethyl)phosphonate:pyruvate aminotransferase (rxn02900), EC 2.6.1.37
   Pyruvate + Ciliatine <=> L-Alanine + Phosphonoacetaldehyde  (cytosol)
   Genes: peg_5612

L-lysine biosynthesis I
1. L-Aspartate-4-semialdehyde hydro-lyase (adding pyruvate and (rxn01644), EC 4.2.1.52
   Pyruvate + L-Aspartate4-semialdehyde => 2 H2O + Dihydrodipicolinate + H+  (cytosol)
   Genes: peg_2353 or peg_4775 or peg_4406

Tropane, piperidine and pyridine alkaloid biosynthesis
1. 2-Aminoadipate 6-semialdehyde (rxn01664), EC 1.4.1.18
   2-Aminoadipate 6-semialdehyde => delta1-Piperideine-6-L-carboxylate + H2O + H+  (cytosol)
   Genes: none (spontaneous)

rubber biosynthesis
1. Farnesyl diphosphate:Isopentenyl diphosphate farnesyl transferase (rxn03843), EC 2.5.1.-
   Farnesyldiphosphate + Isopentenyldiphosphate => PPi + trans,trans,cis-Geranylgeranyl diphosphate  (cytosol)
   Genes: peg_2793

choline-O-sulfate degradation
1. Choline sulfate sulfohydrolase (rxn00756), EC 3.1.6.6
   H2O + Choline sulfate => Choline + H+ + Sulfate  (cytosol)
   Genes: peg_2243

molybdenum cofactor biosynthesis
1. molybdate transport via ABC system (rxn05619), EC 3.6.3.29, 3.A.1.8.-
   H2O [cytosol] + Molybdate [extracellular space] + ATP [cytosol] => Molybdate [cytosol] + ADP [cytosol] + H+ [cytosol] + Phosphate [cytosol]
   Genes: peg_4221 and peg_4222 and peg_4223

Tyrosine metabolism
1. rxn01203, EC 4.1.2.-
   2,4-Dihydroxyhept-2-enedioate => Pyruvate + 4-Oxobutanoate  (cytosol)
   Genes: peg_1310

Lipid A-core biosynthesis (E. coli K-12)
1. heptosyltransferase I (LPS core synthesis) (rxn08710), EC 2.4.-.-
   ADP-L-glycero-D-manno-heptose + kdo2-lipid a <=> heptosyl-kdo2-lipidA + ADP  (cytosol)
   Genes: INITIAL
2. heptosyltransferase II (LPS core synthesis) (rxn08711), EC 2.-.-.-
   ADP-L-glycero-D-manno-heptose + heptosyl-kdo2-lipidA <=> ADP + heptosyl-heptosyl-kdo2-lipidA  (cytosol)
   Genes: INITIAL

Biosynthesis of siderophore group nonribosomal peptides
1. Isochorismate pyruvate-hydrolase (rxn02177), EC 3.3.2.1
   H2O + Isochorismate => Pyruvate + 2,3-Dihydro-2,3-dihydroxybenzoate_C7H7O4  (cytosol)
   Genes: peg_947

Aminobenzoate degradation
1. 4-Nitrophenyl phosphate phosphohydrolase (rxn02166), EC 3.1.3.1, 3.1.3.2, 3.1.3.41
   H2O + 4-Nitrophenyl phosphate => H+ + Phosphate + PNP  (cytosol)
   Genes: peg_2553

glycerol-3-phosphate to cytochrome bo oxidase electron transfer
1. glycerol-3-phosphate dehydrogenase (ubiquinone-8) (rxn08556), EC 1.1.5.3, 1.1.99.5
   Ubiquinone-8 + Glycerol-3-phosphate => Ubiquinol-8 + Glycerone-phosphate  (cytosol)
   Genes: peg_4309
2. glycerol-3-phosphate dehydrogenase (demethylmenaquinone-8) (rxn08558), EC 1.1.5.3, 1.1.99.5
   2-Demethylmenaquinone 8 + Glycerol-3-phosphate => Glycerone-phosphate + 2-Demethylmenaquinol 8  (cytosol)
   Genes: peg_4309

L-valine degradation I
1. 2-Methylpropanoyl-CoA:(acceptor) 2,3-oxidoreductase (rxn01924), EC 1.3.8.-
   Isobutyryl-CoA + FAD <=> Methacrylyl-CoA + FADH2  (cytosol)
   Genes: peg_6080

trehalose biosynthesis I
1. UDPglucose:D-glucose-6-phosphate 1-alpha-D-glucosyltransferase (rxn00605), EC 2.4.1.15
   D-glucose-6-phosphate + UDP-glucose <=> Trehalose 6-phosphate + UDP  (cytosol)
   Genes: peg_125

pentose phosphate pathway (oxidative branch) I
1. D-Glucose-6-phosphate:NADP+ 1-oxoreductase (rxn00604), EC 1.1.1.363, 1.1.1.49
   NADP + D-glucose-6-phosphate <=> NADPH + 6-phospho-D-glucono-1-5-lactone + H+  (cytosol)
   Genes: peg_1998

pyruvate fermentation to hexanol (engineered)
1. acyl-CoA dehydrogenase (hexanoyl-CoA) (rxn10010), EC 1.3.1.44
   H+ + NADH + (2E)-Hexenoyl-CoA => Hexanoyl-CoA + NAD  (cytosol)
   Genes: peg_3545 or peg_766

superoxide radicals degradation
1. Superoxide:superoxide oxidoreductase (rxn00206), EC 1.15.1.1
   2 O2- => O2 + H2O2  (cytosol)
   Genes: peg_2267

superpathway of (Kdo)2-lipid A biosynthesis
1. D-Arabinose-5-phosphate ketol-isomerase (rxn01117), EC 5.3.1.13
   D-Arabinose5-phosphate <=> D-Ribulose5-phosphate  (cytosol)
   Genes: GAP

Carbon fixation pathways in prokaryotes
1. Succinate:(acceptor) oxidoreductase (rxn00288), EC 1.3.99.1
   FAD + Succinate <=> Fumarate + FADH2  (cytosol)
   Genes: peg_4363 and peg_4364 and peg_4365 and peg_4366

ATP biosynthesis
1. ATP synthase (four protons for one ATP) (rxn10042), EC 3.6.3.14, 7.1.2.2
   ADP [cytosol] + Phosphate [cytosol] + 4 H+ [extracellular space] <=> H2O [cytosol] + ATP [cytosol] + 3 H+ [cytosol]
   Genes: peg_2132 and peg_2130 and peg_4330 and peg_4331 and peg_2129 and peg_2128 and peg_4327 and peg_4328 and peg_4329